Path2Models BMID000000140801: Purine metabolism
Organism: Nitratiruptor sp. (strain SB155-2)
75 reactions and 79 genes.
The model assigns no subsystems; reactions are grouped by the KEGG pathway of their KEGG reaction, so a group may be only a fragment of its pathway. Arrows are two-way because the pipeline did not curate directions.

reaction | equation | compartment | EC | gene rule | PMID
ATP:pyruvate 2-O-phosphotransferase | pyruvate + ATP <-> H(+) + ADP + phosphoenolpyruvate | intracellular | 2.7.1.40 | NIS_1773 or NIS_0395 or NIS_0923 or MetaCyc_GHA5_1821_MONOMER | -
GTP:pyruvate 2-O-phosphotransferase | H(+) + pyruvate + GTP <-> H(+) + GDP(2-) + phosphoenolpyruvate | intracellular | 2.7.1.40 | NIS_1773 or NIS_0395 | -
2'-Deoxyguanosine 5'-diphosphate:oxidized-thioredoxin 2'-oxidoreductase | thioredoxin + GDP(2-) <-> thioredoxin disulfide + H2O + dGDP | intracellular | 1.17.4.1 | NIS_0047 or NIS_0053 or NIS_0814 | -
ATP:dGMP phosphotransferase | dGDP + ADP <-> ATP + dGMP(2-) | intracellular | 2.7.4.12, 2.7.4.8 | NIS_1497 | -
2'-Deoxyguanosine 5'-monophosphate phosphohydrolase | H2O + dGMP(2-) <-> 2'-deoxyguanosine + phosphate | intracellular | 3.1.3.2, 3.1.3.31, 3.1.3.5, 3.1.3.6, 3.6.1.11 | NIS_1318 | -
dGTP triphosphohydrolase | H2O + dGTP(3-) <-> H(+) + triphosphate(4-) + 2'-deoxyguanosine | intracellular | 3.1.5.1 | NIS_1853 or MetaCyc_GHA5_1906_MONOMER | -
ATP:deoxyguanosine 5'-phosphotransferase | H(+) + dGMP(2-) + ADP <-> ATP + 2'-deoxyguanosine | intracellular | 2.7.1.113, 2.7.1.74 | NIS_1318 | -
2'-Deoxyguanosine 5'-triphosphate diphosphohydrolase | H2O + dGTP(3-) <-> H(+) + diphosphate(3-) + dGMP(2-) | intracellular | 3.5.4.25, 3.6.1.-, 3.6.1.19, 3.6.1.23, 3.6.1.55, 3.6.1.56 | NIS_1630 | -
5-phosphoribosylamine:diphosphate phospho-alpha-D-ribosyltransferase (glutamate-amidating) | H2O + L-glutamine zwitterion + 5-phosphoribosyl diphosphate <-> diphosphate(3-) + 5-phosphonato-D-ribosylaminium(1-) + L-glutamate | intracellular | 2.4.2.14 | NIS_1547 or MetaCyc_GHA5_1592_MONOMER | -
Xanthosine-5'-phosphate:L-glutamine amido-ligase (AMP-forming) | H2O + 5'-xanthylate(2-) + ATP + L-glutamine zwitterion <-> 2 H(+) + diphosphate(3-) + GMP(3-) + AMP + L-glutamate | intracellular | 6.3.4.1, 6.3.5.2 | NIS_1339 or MetaCyc_GHA5_1384_MONOMER | -
5'-Phosphoribosylformylglycinamide:L-glutamine amido-ligase (ADP-forming) | H2O + ATP + L-glutamine zwitterion + N(2)-formyl-N(1)-(5-phospho-D-ribosyl)glycinamide(2-) <-> H(+) + 2-(Formamido)-N1-(5-prime-phosphoribosyl)acetamidine + ADP + L-glutamate + phosphate | intracellular | 6.3.5.3 | NIS_0872 or NIS_0873 or NIS_0895 or MetaCyc_GHA5_911_MONOMER or MetaCyc_GHA5_912_MONOMER or MetaCyc_GHA5_934_MONOMER | -
2-(Formamido)-N1-(5-phosphoribosyl)acetamidine cyclo-ligase (ADP-forming) | H(+) + ATP + 2-(Formamido)-N1-(5-prime-phosphoribosyl)acetamidine <-> H(+) + 5-amino-1-(5-phosphonato-D-ribosyl)imidazol-3-ium + ADP + phosphate | intracellular | 6.3.3.1 | NIS_0099 or MetaCyc_GHA5_99_MONOMER | -
1-(5-phospho-D-ribosyl)-5-amino-4-imidazolecarboxylate carboxy-lyase | 2 H(+) + 5-amino-1-(5-phosphonato-D-ribosyl)imidazole-4-carboxylate <-> CO(2) + 5-amino-1-(5-phosphonato-D-ribosyl)imidazol-3-ium | intracellular | 4.1.1.21 | MetaCyc_GHA5_1559_MONOMER | -
5-amino-1-(5-phospho-D-ribosyl)imidazole:carbon-dioxide ligase (ADP-forming) | 2 H(+) + 5-carboxylatoamino-1-(5-O-phosphonato-D-ribosyl)imidazole(3-) + ADP + phosphate <-> ATP + 5-amino-1-(5-phosphonato-D-ribosyl)imidazol-3-ium + bicarbonate | intracellular | 6.3.4.18 | MetaCyc_GHA5_136_MONOMER | -
ATP:carbamate phosphotransferase | 2 H(+) + carbamoyl phosphate(2-) + ADP <-> CO(2) + NH4(+) + ATP | intracellular | 2.7.2.2 | - | -
Xanthosine-5'-phosphate:ammonia ligase (AMP-forming) | 2 H(+) + diphosphate(3-) + GMP(3-) + AMP <-> NH4(+) + 5'-xanthylate(2-) + ATP | intracellular | 6.3.4.1, 6.3.5.2 | NIS_1339 or MetaCyc_GHA5_1384_MONOMER | -
IMP:NAD+ oxidoreductase | H(+) + NADH(2-) + 5'-xanthylate(2-) <-> IMP(2-) + H2O + NAD(+) | intracellular | 1.1.1.205 | NIS_1280 or MetaCyc_GHA5_1320_MONOMER | -
IMP:L-aspartate ligase (GDP-forming) | H(+) + IMP(2-) + L-aspartate(1-) + GTP <-> 2 H(+) + GDP(2-) + N(6)-(1,2-dicarboxylatoethyl)-AMP(4-) + phosphate | intracellular | 6.3.4.4 | NIS_1625 or MetaCyc_GHA5_1670_MONOMER | -
N6-(1,2-dicarboxyethyl)AMP AMP-lyase (fumarate-forming) | AMP + fumarate(2-) <-> N(6)-(1,2-dicarboxylatoethyl)-AMP(4-) | intracellular | 4.3.2.2 | NIS_0054 or MetaCyc_GHA5_54_MONOMER | -
ATP:GMP phosphotransferase | H(+) + GMP(3-) + ATP <-> GDP(2-) + ADP | intracellular | 2.7.4.8 | NIS_1497 or MetaCyc_GHA5_1542_MONOMER | -
polyribonucleotide:phosphate guanylyltransferase | A 3'-phosphopolynucleotide + phosphate <-> GDP(2-) + A 3'-phosphopolynucleotide | intracellular | 2.7.7.8 | NIS_1333 | -
polyribonucleotide:phosphate adenylyltransferase | A 3'-phosphopolynucleotide + phosphate <-> A 3'-phosphopolynucleotide + ADP | intracellular | 2.7.7.8 | NIS_1333 | -
ATP:polynucleotide adenylyltransferase | ATP + A 3'-phosphopolynucleotide <-> diphosphate(3-) + A 3'-phosphopolynucleotide | intracellular | 2.7.7.19, 2.7.7.48, 2.7.7.6 | NIS_0249 or NIS_0268 or NIS_0269 or NIS_0759 | -
GTP:RNA guanylyltransferase (DNA-directed) | A 3'-phosphopolynucleotide + GTP <-> diphosphate(3-) + A 3'-phosphopolynucleotide | intracellular | 2.7.7.48, 2.7.7.6 | NIS_0249 or NIS_0268 or NIS_0269 or NIS_0759 | -
Deoxyadenosine 5'-triphosphate:DNA deoxynucleotidyltransferase (DNA-directed) | diphosphate(3-) + DNA <-> dATP + DNA | intracellular | 2.7.7.7 | NIS_0002 or NIS_0322 or NIS_0522 or NIS_0678 or NIS_1138 or NIS_1163 or NIS_1188 or NIS_1457 | -
2'-Deoxyadenosine 5'-triphosphate:oxydized-thioredoxin 2'-oxidoreductase | thioredoxin + ATP <-> thioredoxin disulfide + H2O + dATP | intracellular | 1.17.4.2 | NIS_1771 | -
ATP:dADP phosphotransferase | ATP + dADP <-> dATP + ADP | intracellular | 2.7.4.6 | NIS_0395 or NIS_1773 or MetaCyc_GHA5_415_MONOMER | -
dATP:pyruvate 2-O-phosphotransferase | pyruvate + dATP <-> H(+) + dADP + phosphoenolpyruvate | intracellular | 2.7.1.40 | NIS_1773 or NIS_0395 | -
2'-Deoxyadenosine 5'-diphosphate:oxidized-thioredoxin 2'-oxidoreductase | thioredoxin + ADP <-> thioredoxin disulfide + H2O + dADP | intracellular | 1.17.4.1 | NIS_0047 or NIS_0053 or NIS_0814 or MetaCyc_GHA5_47_MONOMER or MetaCyc_GHA5_53_MONOMER | -
ATP:dAMP phosphotransferase | dADP + ADP <-> ATP + dAMP | intracellular | 2.7.4.11, 2.7.4.3 | NIS_0769 | -
2'-Deoxyadenosine 5'-monophosphate phosphohydrolase | H2O + dAMP <-> 2'-deoxyadenosine + phosphate | intracellular | 3.1.3.5 | NIS_1318 | -
ATP:deoxyadenosine 5'-phosphotransferase | H(+) + dAMP + ADP <-> ATP + 2'-deoxyadenosine | intracellular | 2.7.1.74, 2.7.1.76 | NIS_1318 | -
2'-Deoxyguanosine 5'-triphosphate:oxydized-thioredoxin 2'-oxidoreductase | thioredoxin + GTP <-> thioredoxin disulfide + H2O + dGTP(3-) | intracellular | 1.17.4.2 | NIS_1771 | -
ATP:dGDP phosphotransferase | H(+) + ATP + dGDP <-> dGTP(3-) + ADP | intracellular | 2.7.4.6 | NIS_0395 or NIS_1773 or MetaCyc_GHA5_415_MONOMER | -
Deoxyguanosine 5'-triphosphate:DNA deoxynucleotidyltransferase (DNA-directed) | diphosphate(3-) + DNA <-> dGTP(3-) + DNA | intracellular | 2.7.7.7 | NIS_0002 or NIS_0322 or NIS_0522 or NIS_0678 or NIS_1138 or NIS_1163 or NIS_1188 or NIS_1457 | -
dGTP:pyruvate 2-O-phosphotransferase | pyruvate + dGTP(3-) <-> H(+) + dGDP + phosphoenolpyruvate | intracellular | 2.7.1.40 | NIS_1773 or NIS_0395 | -
AMP:diphosphate phospho-D-ribosyltransferase | adenine + 5-phosphoribosyl diphosphate <-> diphosphate(3-) + AMP | intracellular | 2.4.2.7, 2.4.2.8 | NIS_0707 or MetaCyc_GHA5_740_MONOMER | -
ATP:sulfate adenylyltransferase | H(+) + ATP + sulfate <-> diphosphate(3-) + adenosine 5'-phosphosulfate | intracellular | 2.7.7.4 | NIS_0593 or MetaCyc_GHA5_621_MONOMER | -
ATP:adenylylsulfate 3'-phosphotransferase | H(+) + 3'-phosphoadenosine-5'-phosphosulfate + ADP <-> adenosine 5'-phosphosulfate + ATP | intracellular | 2.7.1.25 | MetaCyc_GHA5_621_MONOMER | -
Inosine 5'-triphosphate pyrophosphohydrolase | H2O + ITP(3-) <-> H(+) + diphosphate(3-) + IMP(2-) | intracellular | 3.6.1.-, 3.6.1.19, 3.6.1.8 | NIS_1630 | -
Inosine 5'-monophosphate phosphohydrolase | inosine + phosphate <-> IMP(2-) + H2O | intracellular | 3.1.3.1, 3.1.3.31, 3.1.3.5 | NIS_1318 | -
IMP 1,2-hydrolase (decyclizing) | IMP(2-) + H2O <-> 5-formamido-1-(5-phospho-D-ribosyl)imidazole-4-carboxamide(2-) | intracellular | 2.1.2.3, 3.5.4.10 | NIS_0948 or MetaCyc_GHA5_987_MONOMER | -
10-Formyltetrahydrofolate:5'-phosphoribosyl-5-amino-4-imidazolecarboxamide formyltransferase | 10-formyltetrahydrofolate(2-) + 5-amino-1-(5-phospho-D-ribosyl)imidazole-4-carboxamide(2-) <-> 5-formamido-1-(5-phospho-D-ribosyl)imidazole-4-carboxamide(2-) + (6S)-5,6,7,8-tetrahydrofolate | intracellular | 2.1.2.3 | NIS_0948 or NIS_0130 or NIS_0171 or MetaCyc_GHA5_987_MONOMER | -
5-formaminoimidazole-4-carboxamide-1-beta-D-ribofuranosyl 5'-monophosphate synthetase | ATP + 5-amino-1-(5-phospho-D-ribosyl)imidazole-4-carboxamide(2-) + formate <-> 5-formamido-1-(5-phospho-D-ribosyl)imidazole-4-carboxamide(2-) + ADP + phosphate | intracellular | 6.3.4.- | NIS_0948 | -
10-Formyltetrahydrofolate:5'-phosphoribosylglycinamide formyltransferase | H(+) + N(2)-formyl-N(1)-(5-phospho-D-ribosyl)glycinamide(2-) + (6S)-5,6,7,8-tetrahydrofolate <-> 10-formyltetrahydrofolate(2-) + N(1)-(5-phospho-D-ribosyl)glycinamide(1-) | intracellular | 2.1.2.2 | NIS_0130 or NIS_0171 or NIS_0948 or MetaCyc_GHA5_177_MONOMER | -
5-Phospho-D-ribosylamine:glycine ligase (ADP-forming) | H(+) + N(1)-(5-phospho-D-ribosyl)glycinamide(1-) + ADP + phosphate <-> glycine + ATP + 5-phosphonato-D-ribosylaminium(1-) | intracellular | 6.3.4.13 | NIS_1337 or MetaCyc_GHA5_1382_MONOMER | -
GTP diphosphohydrolase (diphosphate-forming) | H2O + GTP <-> H(+) + diphosphate(3-) + GMP(3-) | intracellular | 3.5.4.25, 3.6.1.19, 3.6.1.55, 3.6.1.8, 3.6.1.9 | NIS_1630 | -
Guanosine 5'-monophosphate phosphohydrolase | guanosine + phosphate <-> GMP(3-) + H2O | intracellular | 3.1.3.1, 3.1.3.2, 3.1.3.25, 3.1.3.31, 3.1.3.5, 3.1.3.6, 3.6.1.11 | NIS_1318 | -
GMP:diphosphate 5-phospho-alpha-D-ribosyltransferase | guanine + 5-phosphoribosyl diphosphate <-> diphosphate(3-) + GMP(3-) | intracellular | 2.4.2.22, 2.4.2.7, 2.4.2.8 | NIS_0649 or NIS_0707 | -
XTP pyrophosphohydrolase | H(+) + diphosphate(3-) + 5'-xanthylate(2-) <-> XTP(3-) + H2O | intracellular | 3.6.1.-, 3.6.1.19 | NIS_1630 | -
XMP:pyrophosphate phosphoribosyltransferase | 9H-xanthine + 5-phosphoribosyl diphosphate <-> diphosphate(3-) + 5'-xanthylate(2-) | intracellular | 2.4.2.22, 2.4.2.8 | NIS_0649 or MetaCyc_GHA5_677_MONOMER | -
2'-Deoxyinosine-5'-triphosphate pyrophosphohydrolase | dITP + H2O <-> H(+) + diphosphate(3-) + dIMP | intracellular | 3.6.1.-, 3.6.1.19 | NIS_1630 | -
1-(5'-Phosphoribosyl)-5-amino-4-imidazolecarboxamide:pyrophosphate phosphoribosyltransferase | 5-phosphoribosyl diphosphate + 5-amino-4-imidazolecarboxyamide <-> diphosphate(3-) + 5-amino-1-(5-phospho-D-ribosyl)imidazole-4-carboxamide(2-) | intracellular | 2.4.2.7 | NIS_0707 | -
1-(5'-Phosphoribosyl)-5-amino-4-(N-succinocarboxamide)-imidazole AMP-lyase | (2S)-2-[5-amino-1-(5-O-phosphonato-beta-D-ribosyl)imidazole-4-carboxamido]succinate <-> 5-amino-1-(5-phospho-D-ribosyl)imidazole-4-carboxamide(2-) + fumarate(2-) | intracellular | 4.3.2.2 | NIS_0054 or MetaCyc_GHA5_54_MONOMER | -
guanosine-3',5'-bis(diphosphate) 3'-diphosphohydrolase | H(+) + guanosine 3',5'-bis(diphosphate) + H2O <-> diphosphate(3-) + GDP(2-) | intracellular | 3.1.7.2 | MetaCyc_GHA5_797_MONOMER | -
ATP:GDP phosphotransferase | H(+) + GTP + ADP <-> ATP + GDP(2-) | intracellular | 2.7.4.6, 2.7.4.8 | NIS_0395 or NIS_1773 | -
Xanthosine 5'-phosphate phosphohydrolase | H2O + 5'-xanthylate(2-) <-> xanthosine + phosphate | intracellular | 3.1.3.5 | NIS_1318 | -
Xanthosine:orthophosphate ribosyltransferase | 9H-xanthine + alpha-D-ribose 1-phosphate(2-) <-> xanthosine + phosphate | intracellular | 2.4.2.-, 2.4.2.1 | - | -
ATP:D-ribose-5-phosphate diphosphotransferase | H(+) + AMP + 5-phosphoribosyl diphosphate <-> ATP + D-ribose 5-phosphate | intracellular | 2.7.6.1 | NIS_0435 or MetaCyc_GHA5_460_MONOMER | -
D-Ribose 1,5-phosphomutase | alpha-D-ribose 1-phosphate(2-) <-> D-ribose 5-phosphate | intracellular | 5.4.2.2, 5.4.2.7 | NIS_0946 or NIS_1428 | -
1-(5-Phosphoribosyl)-5-amino-4-carboxyimidazole:L-aspartate ligase (ADP-forming) | H(+) + (2S)-2-[5-amino-1-(5-O-phosphonato-beta-D-ribosyl)imidazole-4-carboxamido]succinate + ADP + phosphate <-> ATP + L-aspartate(1-) + 5-amino-1-(5-phosphonato-D-ribosyl)imidazole-4-carboxylate | intracellular | 6.3.2.6 | NIS_0874 or MetaCyc_GHA5_913_MONOMER | -
5-carboxyamino-1-(5-phospho-D-ribosyl)imidazole carboxymutase | 5-amino-1-(5-phosphonato-D-ribosyl)imidazole-4-carboxylate <-> 5-carboxylatoamino-1-(5-O-phosphonato-D-ribosyl)imidazole(3-) | intracellular | 5.4.99.18 | NIS_1514 or MetaCyc_GHA5_1559_MONOMER | -
ATP:ADP phosphatransferase | ATP + ADP <-> ATP + ADP | intracellular | 2.4.2.12, 2.7.4.6, 3.6.4.10 | NIS_0395 or NIS_1773 | -
ATP:AMP phosphotransferase | AMP + ATP <-> 2 ADP | intracellular | 2.7.4.3 | NIS_0769 or MetaCyc_GHA5_806_MONOMER | -
ATP:IDP phosphotransferase | H(+) + ATP + IDP <-> ITP(3-) + ADP | intracellular | 2.7.4.6 | NIS_0395 | -
guanosine 3'-diphosphate 5'-triphosphate 5'-phosphohydrolase | 2 H(+) + guanosine 3',5'-bis(diphosphate) + phosphate <-> H(+) + guanosine 3'-diphosphate 5'-triphosphate + H2O | intracellular | 3.6.1.11, 3.6.1.40 | NIS_0408 or NIS_0809 or MetaCyc_GHA5_433_MONOMER | -
ATP:GTP 3'-diphosphotransferase | H(+) + AMP + guanosine 3'-diphosphate 5'-triphosphate <-> ATP + GTP | intracellular | 2.7.6.5 | MetaCyc_GHA5_797_MONOMER | -
ATP:dIDP phosphotransferase | dIDP + ATP <-> dITP + ADP | intracellular | 2.7.4.6 | NIS_0395 | -
ATP:adenosine 5'-phosphotransferase | H(+) + AMP + ADP <-> adenosine + ATP | intracellular | 2.7.1.20, 2.7.1.74 | NIS_1318 | -
Adenosine 5'-monophosphate phosphohydrolase | adenosine + phosphate <-> AMP + H2O | intracellular | 3.1.3.1, 3.1.3.2, 3.1.3.31, 3.1.3.5, 3.1.3.6, 3.6.1.11, 3.6.1.5, 3.6.1.9 | NIS_1318 | -
Adenosine:phosphate alpha-D-ribosyltransferase | adenosine + phosphate <-> adenine + alpha-D-ribose 1-phosphate(2-) | intracellular | 2.4.2.1, 2.4.2.28 | - | -
guanosine:phosphate alpha-D-ribosyltransferase | guanine + alpha-D-ribose 1-phosphate(2-) <-> guanosine + phosphate | intracellular | 2.4.2.1, 2.4.2.15 | - | -
Allantoin amidohydrolase | H2O + Allantoin <-> H(+) + allantoate | intracellular | 3.5.2.5 | MetaCyc_GHA5_1153_MONOMER | -
Allantoate amidinohydrolase | H2O + allantoate <-> urea + (-)-ureidoglycolate | intracellular | 3.5.3.4 | - | -
ATP phosphohydrolase | H2O + ATP <-> H(+) + ADP + phosphate | intracellular | 3.6.3.6 | MetaCyc_GHA5_1283_MONOMER or MetaCyc_GHA5_1809_MONOMER | -

Genes: NIS_1773, NIS_0395, NIS_0923, MetaCyc_GHA5_1821_MONOMER, NIS_0435, MetaCyc_GHA5_460_MONOMER, NIS_0946, NIS_1428, NIS_0047, NIS_0053, NIS_0814, NIS_1547, MetaCyc_GHA5_1592_MONOMER, NIS_1337, MetaCyc_GHA5_1382_MONOMER, NIS_0130, NIS_0171, NIS_0948, MetaCyc_GHA5_177_MONOMER, NIS_0099, MetaCyc_GHA5_99_MONOMER, MetaCyc_GHA5_987_MONOMER, NIS_0054, MetaCyc_GHA5_54_MONOMER, NIS_0874, MetaCyc_GHA5_913_MONOMER, NIS_1333, NIS_0249, NIS_0268, NIS_0269, NIS_0759, NIS_1771, NIS_0002, NIS_0322, NIS_0522, NIS_0678, NIS_1138, NIS_1163, NIS_1188, NIS_1457, MetaCyc_GHA5_415_MONOMER, MetaCyc_GHA5_47_MONOMER, MetaCyc_GHA5_53_MONOMER, NIS_0769, MetaCyc_GHA5_806_MONOMER, NIS_1625, MetaCyc_GHA5_1670_MONOMER, NIS_1318, NIS_0707, MetaCyc_GHA5_740_MONOMER, NIS_1280, MetaCyc_GHA5_1320_MONOMER, NIS_1339, MetaCyc_GHA5_1384_MONOMER, NIS_1497, MetaCyc_GHA5_1542_MONOMER, NIS_0408, NIS_0809, MetaCyc_GHA5_433_MONOMER, NIS_0593, MetaCyc_GHA5_621_MONOMER, NIS_0872, NIS_0873, NIS_0895, MetaCyc_GHA5_911_MONOMER, MetaCyc_GHA5_912_MONOMER, MetaCyc_GHA5_934_MONOMER, NIS_1630, NIS_0649, MetaCyc_GHA5_677_MONOMER, NIS_1853, MetaCyc_GHA5_1906_MONOMER, NIS_1514, MetaCyc_GHA5_1559_MONOMER, MetaCyc_GHA5_797_MONOMER, MetaCyc_GHA5_1153_MONOMER, MetaCyc_GHA5_1283_MONOMER, MetaCyc_GHA5_1809_MONOMER, MetaCyc_GHA5_136_MONOMER